A KEGG organism pathway
Organism: Corynebacterium sp. NML98-0116 (Prokaryotes > Bacteria > Actinomycetota > Corynebacterium)
Derived from the reference map by orthology, which does not show that the pathway is active here.
Only part of this genome's gene assignments is listed here.

## Reaction sequence 1
1. L-Glutamyl-tRNA(Glu) => (S)-4-Amino-5-oxopentanoate. L-Glutamyl-tRNA(Glu) + NADPH + H+ <=> (S)-4-Amino-5-oxopentanoate + tRNA(Glu) + NADP+ (R04109, EC 1.2.1.70). Catalysed by glutamyl-tRNA reductase: BJP05_09510.
2. (S)-4-Amino-5-oxopentanoate => 5-Aminolevulinate. 5-Aminolevulinate <=> (S)-4-Amino-5-oxopentanoate (R02272, EC 5.4.3.8). Catalysed by glutamate-1-semialdehyde 2,1-aminomutase: BJP05_09450.
3. 5-Aminolevulinate => Porphobilinogen. 2 5-Aminolevulinate <=> Porphobilinogen + 2 H2O (R00036, EC 4.2.1.24). Catalysed by porphobilinogen synthase: BJP05_09495.
4. Porphobilinogen => Hydroxymethylbilane. 4 Porphobilinogen + H2O <=> Hydroxymethylbilane + 4 Ammonia (R00084, EC 2.5.1.61). Catalysed by hydroxymethylbilane synthase: BJP05_09505.
5. Hydroxymethylbilane => Uroporphyrinogen III. Hydroxymethylbilane <=> Uroporphyrinogen III + H2O (R03165, EC 4.2.1.75). Catalysed by uroporphyrinogen III methyltransferase / synthase: BJP05_09500.
6. Uroporphyrinogen III => Coproporphyrinogen III. Uroporphyrinogen III <=> Coproporphyrinogen III + 4 CO2 (R03197, EC 4.1.1.37). Catalysed by uroporphyrinogen decarboxylase: BJP05_09480.
7. Coproporphyrinogen III => Coproporphyrin III. Coproporphyrinogen III + 3 Oxygen <=> Coproporphyrin III + 3 Hydrogen peroxide (R04178, EC 1.3.3.15). Catalysed by protoporphyrinogen/coproporphyrinogen III oxidase: BJP05_09475.
8. Coproporphyrin III => Fe-coproporphyrin III. Fe-coproporphyrin III + 2 H+ <=> Coproporphyrin III + Fe2+ (R11329, EC 4.99.1.9). Catalysed by protoporphyrin/coproporphyrin ferrochelatase: BJP05_04990.
9. Fe-coproporphyrin III => Heme. Fe-coproporphyrin III + 2 Hydrogen peroxide <=> Heme + 2 CO2 + 4 H2O (R11522, EC 1.3.98.5). Catalysed by hydrogen peroxide-dependent heme synthase: BJP05_04445.

## Reaction sequence 2 (genes listed for only part of it)
1. L-Glutamate => L-Glutamyl-tRNA(Glu). tRNA(Glu) + L-Glutamate + ATP <=> L-Glutamyl-tRNA(Glu) + Diphosphate + AMP (R05578, EC 6.1.1.17). Catalysed by glutamyl-tRNA synthetase: BJP05_05735, BJP05_10060.
2. L-Glutamyl-tRNA(Glu) => (S)-4-Amino-5-oxopentanoate. Reaction R04109 (BJP05_09510), as in step 1 of reaction sequence 1.
3. (S)-4-Amino-5-oxopentanoate => 5-Aminolevulinate. Reaction R02272 (BJP05_09450), as in step 2 of reaction sequence 1.
4. 5-Aminolevulinate => Porphobilinogen. Reaction R00036 (BJP05_09495), as in step 3 of reaction sequence 1.
5. Porphobilinogen => Hydroxymethylbilane. Reaction R00084 (BJP05_09505), as in step 4 of reaction sequence 1.
6. Hydroxymethylbilane => Uroporphyrinogen III. Reaction R03165 (BJP05_09500), as in step 5 of reaction sequence 1.
7. Uroporphyrinogen III => Coproporphyrinogen III. Reaction R03197 (BJP05_09480), as in step 6 of reaction sequence 1.
8. Coproporphyrinogen III => Protoporphyrinogen IX. Reaction R03220 or R06895.
9. Protoporphyrinogen IX => Protoporphyrin. Protoporphyrinogen IX + 3 Oxygen <=> Protoporphyrin + 3 Hydrogen peroxide (R03222, EC 1.3.3.4). Catalysed by protoporphyrinogen/coproporphyrinogen III oxidase: BJP05_09475.
10. Protoporphyrin => Heme. Protoporphyrin + Fe2+ <=> Heme + 2 H+ (R00310, EC 4.98.1.1). Catalysed by protoporphyrin/coproporphyrin ferrochelatase: BJP05_04990.

## Further reactions
Uroporphyrinogen III => Precorrin 2. 2 S-Adenosyl-L-methionine + Uroporphyrinogen III <=> 2 S-Adenosyl-L-homocysteine + Precorrin 2 (R03194, EC 2.1.1.107). Catalysed by uroporphyrinogen III methyltransferase / synthase: BJP05_09500.
Dimethylbenzimidazole => N1-(5-Phospho-alpha-D-ribosyl)-5,6-dimethylbenzimidazole. Nicotinate D-ribonucleotide + Dimethylbenzimidazole <=> Nicotinate + N1-(5-Phospho-alpha-D-ribosyl)-5,6-dimethylbenzimidazole + H+ (R04148, EC 2.4.2.21). Catalysed by nicotinate-nucleotide--dimethylbenzimidazole phosphoribosyltransferase: BJP05_03395.
N1-(5-Phospho-alpha-D-ribosyl)-5,6-dimethylbenzimidazole => alpha-Ribazole. N1-(5-Phospho-alpha-D-ribosyl)-5,6-dimethylbenzimidazole + H2O <=> alpha-Ribazole + Orthophosphate (R04594, EC 3.1.3.73). Catalysed by ribonuclease H / adenosylcobalamin/alpha-ribazole phosphatase: BJP05_03230.
Uroporphyrinogen I => Coproporphyrinogen I. Uroporphyrinogen I <=> Coproporphyrinogen I + 4 CO2 (R04972, EC 4.1.1.37). Catalysed by uroporphyrinogen decarboxylase: BJP05_09480.
Heme => Heme O. Heme + H2O + trans,trans-Farnesyl diphosphate <=> Heme O + Diphosphate (R07411, EC 2.5.1.141). Catalysed by heme o synthase: BJP05_04880.
Heme O => Heme A. Heme O + H2O + 2 Acceptor <=> Heme A + 2 Reduced acceptor (R07412, EC 1.17.99.9). Catalysed by heme a synthase: BJP05_04890.

This pathway is Porphyrin metabolism - Corynebacterium sp. NML98-0116.
KEGG pathway corn00860
Class: Metabolism > Metabolism of cofactors and vitamins

## Modules complete in this genome
Heme biosynthesis, bacteria, glutamyl-tRNA => coproporphyrin III => heme (M00926)
